KBase model GCF_001642655.1: Pantothenate and CoA biosynthesis
Organism: Clostridium tyrobutyricum
11 reactions and 10 genes.
The model file names no subsystems; reactions are grouped by the subsystem or pathway that their identifiers have in BiGG, VMH, KEGG or MetaCyc, so a group may be only a fragment of its pathway.

reaction | equation | compartment | EC | gene rule | PMID
CoA:apo-[acyl-carrier-protein] pantetheinephosphotransferase | CoA + apo-ACP <-> Adenosine 3-5-bisphosphate + ACP | cytosol | 2.7.8.-, 2.7.8.7 | acpS | -
ATP:pantothenate 4'-phosphotransferase | ATP + PAN <-> ADP + H+ + 4-phosphopantothenate | cytosol | 2.7.1.33 | CTK_RS14295 | -
(R)-4'-Phosphopantothenate:L-cysteine ligase | CTP + L-Cysteine + 4-phosphopantothenate -> PPi + CMP + 2 H+ + (R)-4'-Phosphopantothenoyl-L-cysteine | cytosol | 6.3.2.5 | coaBC and CTK_RS10005 | -
N-[(R)-4'-Phosphopantothenoyl]-L-cysteine carboxy-lyase | H+ + (R)-4'-Phosphopantothenoyl-L-cysteine -> CO2 + Phosphopantetheine | cytosol | 4.1.1.36 | coaBC and CTK_RS10005 | -
ATP:pantetheine-4'-phosphate adenylyltransferase | ATP + Phosphopantetheine <-> PPi + Dephospho-CoA | cytosol | 2.7.7.3 | coaD | -
ATP:dephospho-CoA 3'-phosphotransferase | ATP + Dephospho-CoA -> ADP + CoA + H+ | cytosol | 2.7.1.24 | coaE | -
(R)-4'-Phosphopantothenate:L-cysteine ligase | ATP + L-Cysteine + 4-phosphopantothenate -> PPi + AMP + 2 H+ + (R)-4'-Phosphopantothenoyl-L-cysteine | cytosol | 6.3.2.5, 6.3.2.51 | coaBC and CTK_RS10005 | -
(R)-Pantoate:NADP+ 2-oxidoreductase | NADP + Pantoate <-> NADPH + H+ + 2-Dehydropantoate | cytosol | 1.1.1.169 | ilvC or CTK_RS06920 | -
5,10-Methylenetetrahydrofolate:3-methyl-2-oxobutanoate hydroxymethyltransferase | H2O + 3-Methyl-2-oxobutanoate + 5-10-Methylenetetrahydrofolate <-> Tetrahydrofolate + 2-Dehydropantoate | cytosol | 2.1.2.11 | panB | -
2,3-Dihydroxy-3-methylbutanoate:NADP+ oxidoreductase (isomerizing) | NADPH + H+ + ALCTT <-> NADP + 2,3-Dihydroxy-isovalerate | cytosol | 1.1.1.86 | ilvC | -
2,3-Dihydroxy-3-methylbutanoate hydro-lyase | 2,3-Dihydroxy-isovalerate -> H2O + 3-Methyl-2-oxobutanoate | cytosol | 4.2.1.9 | ilvD | -